NP_bin_35_pep (JianfengLiu1/Biohydrogen_GEMs_iMeta): Butanoate metabolism
Organism: an organism or community that the file does not name
5 reactions and 4 genes.
The model file names no subsystems; reactions are grouped by the subsystem or pathway that their identifiers have in BiGG, VMH, KEGG or MetaCyc, so a group may be only a fragment of its pathway.

- Acetaldehyde + Acetyl-CoA + H+ + NADH <-> S-acetoin + CoA + NAD+ in the cytosol. AAAN, encoded by NP_bin_35_GM000119 and NP_bin_35_GM000431.
- Diacetyl + NADH + H+ -> R Acetoin + NAD+ in the cytosol. ACTD_1, encoded by NP_bin_35_GM000941.
- CO2 + H2O <-> H+ + Bicarbonate in the cytosol. HCO3 equilibration reaction (EC 4.2.1.1), spontaneous (no gene).
- Diacetyl + NADH + H+ -> S-acetoin + NAD+ in the cytosol. SAOR, encoded by NP_bin_35_GM000941.
- Crotonoyl-CoA + H+ + NADPH -> Butanoyl-CoA + NADP+ in the cytosol. T2ECR, encoded by NP_bin_35_GM002049.